One subsystem of Generic genome-scale metabolic model of Homo sapiens (QuantitativeBiology/ai-hackathon-humangem), a genome-scale metabolic model of Homo sapiens: 12 reactions and 5 genes.

1. stearoyl-CoA 9-desaturase (myristoyl-CoA), EC 1.14.19.1
   H+ + myristoyl-CoA + NADPH + O2 -> (9E)-tetradecenoyl-CoA + 2 H2O + NADP+  (cytosol)
   Genes: SCD or SCD5
   MetaNetX MNXR158487

2. stearoyl-CoA 9-desaturase (myristoyl-CoA), EC 1.14.19.1
   H+ + myristoyl-CoA + NADPH + O2 -> (7Z)-tetradecenoyl-CoA + 2 H2O + NADP+  (cytosol)
   Genes: SCD or SCD5

3. stearoyl-CoA 9-desaturase (myristoyl-CoA), EC 1.14.19.1
   H+ + myristoyl-CoA + NADPH + O2 -> 5-tetradecenoyl-CoA + 2 H2O + NADP+  (cytosol)
   Genes: SCD or SCD5
   MetaNetX MNXR158489

4. stearoyl-CoA 9-desaturase (palmitoyl-CoA), EC 1.14.19.1
   H+ + NADPH + O2 + palmitoyl-CoA -> 2 H2O + NADP+ + palmitoleoyl-CoA  (cytosol)
   Genes: SCD or SCD5
   MetaNetX MNXR190898

5. stearoyl-CoA 9-desaturase (palmitoyl-CoA), EC 1.14.19.1
   H+ + NADPH + O2 + palmitoyl-CoA -> 7-hexadecenoyl-CoA + 2 H2O + NADP+  (cytosol)
   Genes: SCD or SCD5
   MetaNetX MNXR158490

6. stearoyl-CoA 9-desaturase (stearoyl-CoA), EC 1.14.19.1
   H+ + NADPH + O2 + stearoyl-CoA -> (13Z)-octadecenoyl-CoA + 2 H2O + NADP+  (cytosol)
   Genes: SCD or SCD5

7. stearoyl-CoA 9-desaturase (stearoyl-CoA), EC 1.14.19.1
   H+ + NADPH + O2 + stearoyl-CoA -> cis-vaccenoyl-CoA + 2 H2O + NADP+  (cytosol)
   Genes: SCD or SCD5

8. stearoyl-CoA 9-desaturase (stearoyl-CoA), EC 1.14.19.1
   H+ + NADPH + O2 + stearoyl-CoA -> 2 H2O + NADP+ + oleoyl-CoA  (cytosol)
   Genes: SCD or SCD5
   Rhea 37971; KEGG R12048; MetaNetX MNXR197329

9. fatty acid desaturase (oleoyl-CoA), EC 1.14.19.-
   H+ + NADPH + O2 + oleoyl-CoA -> (6Z,9Z)-octadecadienoyl-CoA + 2 H2O + NADP+  (cytosol)
   Genes: FADS2 or FADS1 or FADS3

10. stearoyl-CoA 9-desaturase (stearoyl-CoA), EC 1.14.19.1
   H+ + NADPH + O2 + stearoyl-CoA -> (9E)-octadecenoyl-CoA + 2 H2O + NADP+  (cytosol)
   Genes: SCD or SCD5

11. stearoyl-CoA 9-desaturase (stearoyl-CoA), EC 1.14.19.1
   H+ + NADPH + O2 + stearoyl-CoA -> (7Z)-octadecenoyl-CoA + 2 H2O + NADP+  (cytosol)
   Genes: SCD or SCD5
   MetaNetX MNXR158495

12. fatty acid desaturase ((8Z,11Z)-eicosadienoyl-CoA), EC 1.14.19.-
   (8Z,11Z)-eicosadienoyl-CoA + H+ + NADPH + O2 -> (5Z,8Z,11Z)-eicosatrienoyl-CoA + 2 H2O + NADP+  (cytosol)
   Genes: FADS2 or FADS1 or FADS3

Genes: SCD, SCD5, FADS2, FADS1, FADS3

Subsystem: Fatty acid desaturation (even-chain)